Model Exported from COBRA Toolbox (emilpaulitz/PCM): MetaCyc:TCA cycle variation V (plant)
Organism: an organism or community that the file does not name
10 reactions and 2 genes.

reaction | equation | compartment | EC | gene rule | PMID
2-oxoglutarate:NAD+ 2-oxidoreductase (CoA-succinylating); | alpha-Ketoglutarate, 2-Oxoglutarate + CoA + NAD+ + 0.447474 prot_standard => NADH + Succinyl-CoA + CO2, carbon dioxide | chloroplast | 1.2.1.105 | - | -
pyruvate:NAD+ 2-oxidoreductase (CoA-acetylating); | Pyruvate + CoA + NAD+ + 0.447474 prot_standard => NADH + [FA0705] CoA 2:0 [Acetyl coenzyme A] + CO2, carbon dioxide | chloroplast | 1.2.1.104 | - | -
acetyl-CoA:oxaloacetate C-acetyltransferase (thioester-hydrolysing) | H2O, water + [FA0705] CoA 2:0 [Acetyl coenzyme A] + Oxaloacetate + 0.447474 prot_standard => H+, proton + Citrate + CoA | chloroplast | 2.3.3.1, 2.3.3.3, 2.3.3.5, 2.3.3.16 | - | -
(S)-malate:NAD+ oxidoreductase (reversible) | NADH + Oxaloacetate + H+, proton + 0.0021426 prot_G00726 => Malate + NAD+ | chloroplast | 1.1.1.37 | ATTul_0_3G42780 | -
(S)-malate:NAD+ oxidoreductase (decarboxylating) | Malate + NAD+ + 0.447474 prot_standard => NADH + Pyruvate + CO2, carbon dioxide | chloroplast | 1.1.1.38, 1.1.1.39 | - | -
(S)-malate:NAD+ oxidoreductase | Malate + NAD+ + 0.00206286 prot_G00726 => NADH + Oxaloacetate + H+, proton | chloroplast | 1.1.1.37 | ATTul_0_3G42780 | -
(S)-malate hydro-lyase (fumarate-forming) | Malate + 0.447474 prot_standard => H2O, water + Fumarate | chloroplast | 4.2.1.2 | - | -
(S)-malate hydro-lyase (fumarate-forming) (reversible) | H2O, water + Fumarate + 0.447474 prot_standard => Malate | chloroplast | 4.2.1.2 | - | -
citrate hydro-lyase (cis-aconitate-forming) (reversible) | H2O, water + cis-Aconitate + 4.82356 prot_G00651 => Citrate | chloroplast | 4.2.1.3 | ATTul_0_2G13810 | -
citrate hydro-lyase (cis-aconitate-forming) | Citrate + 4.73255 prot_G00651 => H2O, water + cis-Aconitate | chloroplast | 4.2.1.3 | ATTul_0_2G13810 | -

Genes: ATTul_0_3G42780, ATTul_0_2G13810